# Biosynthesis of cofactors - Mycoplasma tauri
KEGG pathway mtau01240
Organism: Mycoplasma tauri (Prokaryotes > Bacteria > Mycoplasmatota > Mycoplasma)
The steps and any description are KEGG's general ones. This genome's genes are matched to them by orthology.
Only part of this genome's gene assignments is listed here.
Class: Pathway map

Reactions
- Riboflavin => FMN. ATP + Riboflavin <=> ADP + FMN (R00549, EC 2.7.1.26). Catalysed by riboflavin kinase / FMN adenylyltransferase: JS510_00285.
- FMN => FAD. ATP + FMN <=> Diphosphate + FAD (R00161, EC 2.7.7.2). Catalysed by riboflavin kinase / FMN adenylyltransferase: JS510_00285.
- Adenylyl-[sulfur-carrier protein] => Thiocarboxy-[sulfur-carrier protein]. [Enzyme]-S-sulfanylcysteine + Adenylyl-[sulfur-carrier protein] + Reduced acceptor <=> AMP + Thiocarboxy-[sulfur-carrier protein] + [Enzyme]-cysteine + Acceptor (R07461, EC 2.8.1.4). Catalysed by tRNA uracil 4-sulfurtransferase: thiI (JS510_00985).
- Deamino-NAD+ => NAD+. ATP + Deamino-NAD+ + Ammonia <=> AMP + Diphosphate + NAD+ (R00189, EC 6.3.1.5). Catalysed by NAD+ synthase: nadE (JS510_02875).
- UTP => CTP. ATP + UTP + Ammonia <=> ADP + Orthophosphate + CTP (R00571, EC 6.3.4.2). Catalysed by CTP synthase: JS510_02135.
- UTP => CTP. ATP + UTP + L-Glutamine + H2O <=> ADP + Orthophosphate + CTP + L-Glutamate (R00573, EC 6.3.4.2). Catalysed by CTP synthase: JS510_02135.
- Enzyme N6-(dihydrolipoyl)lysine <=> Enzyme N6-(lipoyl)lysine. Enzyme N6-(dihydrolipoyl)lysine + NAD+ <=> Enzyme N6-(lipoyl)lysine + NADH + H+ (R07618, EC 1.8.1.4). Catalysed by dihydrolipoyl dehydrogenase: lpdA (JS510_02285).
- Octanoic acid => [Lipoyl-carrier protein E2]-N6-octanoyl-L-lysine. ATP + Octanoic acid + Lipoyl-carrier protein E2 <=> [Lipoyl-carrier protein E2]-N6-octanoyl-L-lysine + AMP + Diphosphate (R12429, EC 6.3.1.20). Catalysed by lipoate---protein ligase: JS510_00435.
